v1 (niazchebuet/mazie_CH): Reactions with no subsystem (part 52 of 94)
Organism: Zea mays
2256 reactions and 3193 genes.

reaction | equation | compartment | EC | gene rule | PMID
MR00799[c] | Malonyl-[Acyl-Carrier Protein] + Cis-Delta11-Melissoyl-Acps ⇌ CO2 + Holo-Acp-Synthases + Cis-Delta13-3-Oxo-Lacceroyl-Acps |  Bundle sheath cytosol | - | LOC100280787 or LOC100279707 or LOC100280787 or LOC103638222 or LOC100280787 or LOC542018 or LOC100280787 or GRMZM2G111677 or LOC100280787 or LOC100286138 or LOC100280787 or LOC100286138 or LOC100280787 or LOC100383498 or LOC100280787 or LOC100285592 or LOC100280787 or AC233893.1_FGP003 or LOC100280787 or LOC103640425 or LOC100280787 or LOC100501899 or LOC100280787 or LOC100191621 or LOC100280787 or LOC100283134 or LOC100280787 or LOC100280304 or LOC100280787 or LOC100279917 or LOC100280787 or LOC100382314 or LOC100280787 or LOC100382638 or LOC100280787 or LOC103630762 or LOC100280787 or LOC100192519 or LOC100280787 or LOC100274137 or LOC100280787 or LOC100285225 or LOC100280787 or LOC100501504 or LOC100280787 or LOC100191738 or LOC100280787 or LOC100272813 or LOC100280787 or LOC100283095 or LOC100280787 or LOC100280714 or LOC100280787 or LOC100193451 or LOC100280787 or LOC100283031 or LOC100280787 or LOC100191595 or LOC100280787 or LOC103633519 or LOC100280787 or LOC100281769 or LOC100280787 or LOC100286157 or LOC100280787 or LOC100284244 or LOC100280787 or LOC100281789 or LOC100279707 or LOC103638222 or LOC100279707 or LOC542018 or LOC100279707 or GRMZM2G111677 or LOC100279707 or LOC100286138 or LOC100279707 or LOC100286138 or LOC100279707 or LOC100383498 or LOC100279707 or LOC100285592 or LOC100279707 or AC233893.1_FGP003 or LOC100279707 or LOC103640425 or LOC100279707 or LOC100501899 or LOC100279707 or LOC100191621 or LOC100279707 or LOC100283134 or LOC100279707 or LOC100280304 or LOC100279707 or LOC100279917 or LOC100279707 or LOC100382314 or LOC100279707 or LOC100382638 or LOC100279707 or LOC103630762 or LOC100279707 or LOC100192519 or LOC100279707 or LOC100274137 or LOC100279707 or LOC100285225 or LOC100279707 or LOC100501504 or LOC100279707 or LOC100191738 or LOC100279707 or LOC100272813 or LOC100279707 or LOC100283095 or LOC100279707 or LOC100280714 or LOC100279707 or LOC100193451 or LOC100279707 or LOC100283031 or LOC100279707 or LOC100191595 or LOC100279707 or LOC103633519 or LOC100279707 or LOC100281769 or LOC100279707 or LOC100286157 or LOC100279707 or LOC100284244 or LOC100279707 or LOC100281789 or LOC103638222 or LOC542018 or LOC103638222 or GRMZM2G111677 or LOC103638222 or LOC100286138 or LOC103638222 or LOC100286138 or LOC103638222 or LOC100383498 or LOC103638222 or LOC100285592 or LOC103638222 or AC233893.1_FGP003 or LOC103638222 or LOC103640425 or LOC103638222 or LOC100501899 or LOC103638222 or LOC100191621 or LOC103638222 or LOC100283134 or LOC103638222 or LOC100280304 or LOC103638222 or LOC100279917 or LOC103638222 or LOC100382314 or LOC103638222 or LOC100382638 or LOC103638222 or LOC103630762 or LOC103638222 or LOC100192519 or LOC103638222 or LOC100274137 or LOC103638222 or LOC100285225 or LOC103638222 or LOC100501504 or LOC103638222 or LOC100191738 or LOC103638222 or LOC100272813 or LOC103638222 or LOC100283095 or LOC103638222 or LOC100280714 or LOC103638222 or LOC100193451 or LOC103638222 or LOC100283031 or LOC103638222 or LOC100191595 or LOC103638222 or LOC103633519 or LOC103638222 or LOC100281769 or LOC103638222 or LOC100286157 or LOC103638222 or LOC100284244 or LOC103638222 or LOC100281789 or LOC542018 or GRMZM2G111677 or LOC542018 or LOC100286138 or LOC542018 or LOC100286138 or LOC542018 or LOC100383498 or LOC542018 or LOC100285592 or LOC542018 or AC233893.1_FGP003 or LOC542018 or LOC103640425 or LOC542018 or LOC100501899 or LOC542018 or LOC100191621 or LOC542018 or LOC100283134 or LOC542018 or LOC100280304 or LOC542018 or LOC100279917 or LOC542018 or LOC100382314 or LOC542018 or LOC100382638 or LOC542018 or LOC103630762 or LOC542018 or LOC100192519 or LOC542018 or LOC100274137 or LOC542018 or LOC100285225 or LOC542018 or LOC100501504 or LOC542018 or LOC100191738 or LOC542018 or LOC100272813 or LOC542018 or LOC100283095 or LOC542018 or LOC100280714 or LOC542018 or LOC100193451 or LOC542018 or LOC100283031 or LOC542018 or LOC100191595 or LOC542018 or LOC103633519 or LOC542018 or LOC100281769 or LOC542018 or LOC100286157 or LOC542018 or LOC100284244 or LOC542018 or LOC100281789 or GRMZM2G111677 or LOC100286138 or GRMZM2G111677 or LOC100286138 or GRMZM2G111677 or LOC100383498 or GRMZM2G111677 or LOC100285592 or GRMZM2G111677 or AC233893.1_FGP003 or GRMZM2G111677 or LOC103640425 or GRMZM2G111677 or LOC100501899 or GRMZM2G111677 or LOC100191621 or GRMZM2G111677 or LOC100283134 or GRMZM2G111677 or LOC100280304 or GRMZM2G111677 or LOC100279917 or GRMZM2G111677 or LOC100382314 or GRMZM2G111677 or LOC100382638 or GRMZM2G111677 or LOC103630762 or GRMZM2G111677 or LOC100192519 or GRMZM2G111677 or LOC100274137 or GRMZM2G111677 or LOC100285225 or GRMZM2G111677 or LOC100501504 or GRMZM2G111677 or LOC100191738 or GRMZM2G111677 or LOC100272813 or GRMZM2G111677 or LOC100283095 or GRMZM2G111677 or LOC100280714 or GRMZM2G111677 or LOC100193451 or GRMZM2G111677 or LOC100283031 or GRMZM2G111677 or LOC100191595 or GRMZM2G111677 or LOC103633519 or GRMZM2G111677 or LOC100281769 or GRMZM2G111677 or LOC100286157 or GRMZM2G111677 or LOC100284244 or GRMZM2G111677 or LOC100281789 or LOC100286138 or LOC100286138 or LOC100286138 or LOC100383498 or LOC100286138 or LOC100285592 or LOC100286138 or AC233893.1_FGP003 or LOC100286138 or LOC103640425 or LOC100286138 or LOC100501899 or LOC100286138 or LOC100191621 or LOC100286138 or LOC100283134 or LOC100286138 or LOC100280304 or LOC100286138 or LOC100279917 or LOC100286138 or LOC100382314 or LOC100286138 or LOC100382638 or LOC100286138 or LOC103630762 or LOC100286138 or LOC100192519 or LOC100286138 or LOC100274137 or LOC100286138 or LOC100285225 or LOC100286138 or LOC100501504 or LOC100286138 or LOC100191738 or LOC100286138 or LOC100272813 or LOC100286138 or LOC100283095 or LOC100286138 or LOC100280714 or LOC100286138 or LOC100193451 or LOC100286138 or LOC100283031 or LOC100286138 or LOC100191595 or LOC100286138 or LOC103633519 or LOC100286138 or LOC100281769 or LOC100286138 or LOC100286157 or LOC100286138 or LOC100284244 or LOC100286138 or LOC100281789 or LOC100286138 or LOC100383498 or LOC100286138 or LOC100285592 or LOC100286138 or AC233893.1_FGP003 or LOC100286138 or LOC103640425 or LOC100286138 or LOC100501899 or LOC100286138 or LOC100191621 or LOC100286138 or LOC100283134 or LOC100286138 or LOC100280304 or LOC100286138 or LOC100279917 or LOC100286138 or LOC100382314 or LOC100286138 or LOC100382638 or LOC100286138 or LOC103630762 or LOC100286138 or LOC100192519 or LOC100286138 or LOC100274137 or LOC100286138 or LOC100285225 or LOC100286138 or LOC100501504 or LOC100286138 or LOC100191738 or LOC100286138 or LOC100272813 or LOC100286138 or LOC100283095 or LOC100286138 or LOC100280714 or LOC100286138 or LOC100193451 or LOC100286138 or LOC100283031 or LOC100286138 or LOC100191595 or LOC100286138 or LOC103633519 or LOC100286138 or LOC100281769 or LOC100286138 or LOC100286157 or LOC100286138 or LOC100284244 or LOC100286138 or LOC100281789 or LOC100383498 or LOC100285592 or LOC100383498 or AC233893.1_FGP003 or LOC100383498 or LOC103640425 or LOC100383498 or LOC100501899 or LOC100383498 or LOC100191621 or LOC100383498 or LOC100283134 or LOC100383498 or LOC100280304 or LOC100383498 or LOC100279917 or LOC100383498 or LOC100382314 or LOC100383498 or LOC100382638 or LOC100383498 or LOC103630762 or LOC100383498 or LOC100192519 or LOC100383498 or LOC100274137 or LOC100383498 or LOC100285225 or LOC100383498 or LOC100501504 or LOC100383498 or LOC100191738 or LOC100383498 or LOC100272813 or LOC100383498 or LOC100283095 or LOC100383498 or LOC100280714 or LOC100383498 or LOC100193451 or LOC100383498 or LOC100283031 or LOC100383498 or LOC100191595 or LOC100383498 or LOC103633519 or LOC100383498 or LOC100281769 or LOC100383498 or LOC100286157 or LOC100383498 or LOC100284244 or LOC100383498 or LOC100281789 or LOC100285592 or AC233893.1_FGP003 or LOC100285592 or LOC103640425 or LOC100285592 or LOC100501899 or LOC100285592 or LOC100191621 or LOC100285592 or LOC100283134 or LOC100285592 or LOC100280304 or LOC100285592 or LOC100279917 or LOC100285592 or LOC100382314 or LOC100285592 or LOC100382638 or LOC100285592 or LOC103630762 or LOC100285592 or LOC100192519 or LOC100285592 or LOC100274137 or LOC100285592 or LOC100285225 or LOC100285592 or LOC100501504 or LOC100285592 or LOC100191738 or LOC100285592 or LOC100272813 or LOC100285592 or LOC100283095 or LOC100285592 or LOC100280714 or LOC100285592 or LOC100193451 or LOC100285592 or LOC100283031 or LOC100285592 or LOC100191595 or LOC100285592 or LOC103633519 or LOC100285592 or LOC100281769 or LOC100285592 or LOC100286157 or LOC100285592 or LOC100284244 or LOC100285592 or LOC100281789 or AC233893.1_FGP003 or LOC103640425 or AC233893.1_FGP003 or LOC100501899 or AC233893.1_FGP003 or LOC100191621 or AC233893.1_FGP003 or LOC100283134 or AC233893.1_FGP003 or LOC100280304 or AC233893.1_FGP003 or LOC100279917 or AC233893.1_FGP003 or LOC100382314 or AC233893.1_FGP003 or LOC100382638 or AC233893.1_FGP003 or LOC103630762 or AC233893.1_FGP003 or LOC100192519 or AC233893.1_FGP003 or LOC100274137 or AC233893.1_FGP003 or LOC100285225 or AC233893.1_FGP003 or LOC100501504 or AC233893.1_FGP003 or LOC100191738 or AC233893.1_FGP003 or LOC100272813 or AC233893.1_FGP003 or LOC100283095 or AC233893.1_FGP003 or LOC100280714 or AC233893.1_FGP003 or LOC100193451 or AC233893.1_FGP003 or LOC100283031 or AC233893.1_FGP003 or LOC100191595 or AC233893.1_FGP003 or LOC103633519 or AC233893.1_FGP003 or LOC100281769 or AC233893.1_FGP003 or LOC100286157 or AC233893.1_FGP003 or LOC100284244 or AC233893.1_FGP003 or LOC100281789 or LOC103640425 or LOC100501899 or LOC103640425 or LOC100191621 or LOC103640425 or LOC100283134 or LOC103640425 or LOC100280304 or LOC103640425 or LOC100279917 or LOC103640425 or LOC100382314 or LOC103640425 or LOC100382638 or LOC103640425 or LOC103630762 or LOC103640425 or LOC100192519 or LOC103640425 or LOC100274137 or LOC103640425 or LOC100285225 or LOC103640425 or LOC100501504 or LOC103640425 or LOC100191738 or LOC103640425 or LOC100272813 or LOC103640425 or LOC100283095 or LOC103640425 or LOC100280714 or LOC103640425 or LOC100193451 or LOC103640425 or LOC100283031 or LOC103640425 or LOC100191595 or LOC103640425 or LOC103633519 or LOC103640425 or LOC100281769 or LOC103640425 or LOC100286157 or LOC103640425 or LOC100284244 or LOC103640425 or LOC100281789 or LOC100501899 or LOC100191621 or LOC100501899 or LOC100283134 or LOC100501899 or LOC100280304 or LOC100501899 or LOC100279917 or LOC100501899 or LOC100382314 or LOC100501899 or LOC100382638 or LOC100501899 or LOC103630762 or LOC100501899 or LOC100192519 or LOC100501899 or LOC100274137 or LOC100501899 or LOC100285225 or LOC100501899 or LOC100501504 or LOC100501899 or LOC100191738 or LOC100501899 or LOC100272813 or LOC100501899 or LOC100283095 or LOC100501899 or LOC100280714 or LOC100501899 or LOC100193451 or LOC100501899 or LOC100283031 or LOC100501899 or LOC100191595 or LOC100501899 or LOC103633519 or LOC100501899 or LOC100281769 or LOC100501899 or LOC100286157 or LOC100501899 or LOC100284244 or LOC100501899 or LOC100281789 or LOC100191621 or LOC100283134 or LOC100191621 or LOC100280304 or LOC100191621 or LOC100279917 or LOC100191621 or LOC100382314 or LOC100191621 or LOC100382638 or LOC100191621 or LOC103630762 or LOC100191621 or LOC100192519 or LOC100191621 or LOC100274137 or LOC100191621 or LOC100285225 or LOC100191621 or LOC100501504 or LOC100191621 or LOC100191738 or LOC100191621 or LOC100272813 or LOC100191621 or LOC100283095 or LOC100191621 or LOC100280714 or LOC100191621 or LOC100193451 or LOC100191621 or LOC100283031 or LOC100191621 or LOC100191595 or LOC100191621 or LOC103633519 or LOC100191621 or LOC100281769 or LOC100191621 or LOC100286157 or LOC100191621 or LOC100284244 or LOC100191621 or LOC100281789 or LOC100283134 or LOC100280304 or LOC100283134 or LOC100279917 or LOC100283134 or LOC100382314 or LOC100283134 or LOC100382638 or LOC100283134 or LOC103630762 or LOC100283134 or LOC100192519 or LOC100283134 or LOC100274137 or LOC100283134 or LOC100285225 or LOC100283134 or LOC100501504 or LOC100283134 or LOC100191738 or LOC100283134 or LOC100272813 or LOC100283134 or LOC100283095 or LOC100283134 or LOC100280714 or LOC100283134 or LOC100193451 or LOC100283134 or LOC100283031 or LOC100283134 or LOC100191595 or LOC100283134 or LOC103633519 or LOC100283134 or LOC100281769 or LOC100283134 or LOC100286157 or LOC100283134 or LOC100284244 or LOC100283134 or LOC100281789 or LOC100280304 or LOC100279917 or LOC100280304 or LOC100382314 or LOC100280304 or LOC100382638 or LOC100280304 or LOC103630762 or LOC100280304 or LOC100192519 or LOC100280304 or LOC100274137 or LOC100280304 or LOC100285225 or LOC100280304 or LOC100501504 or LOC100280304 or LOC100191738 or LOC100280304 or LOC100272813 or LOC100280304 or LOC100283095 or LOC100280304 or LOC100280714 or LOC100280304 or LOC100193451 or LOC100280304 or LOC100283031 or LOC100280304 or LOC100191595 or LOC100280304 or LOC103633519 or LOC100280304 or LOC100281769 or LOC100280304 or LOC100286157 or LOC100280304 or LOC100284244 or LOC100280304 or LOC100281789 or LOC100279917 or LOC100382314 or LOC100279917 or LOC100382638 or LOC100279917 or LOC103630762 or LOC100279917 or LOC100192519 or LOC100279917 or LOC100274137 or LOC100279917 or LOC100285225 or LOC100279917 or LOC100501504 or LOC100279917 or LOC100191738 or LOC100279917 or LOC100272813 or LOC100279917 or LOC100283095 or LOC100279917 or LOC100280714 or LOC100279917 or LOC100193451 or LOC100279917 or LOC100283031 or LOC100279917 or LOC100191595 or LOC100279917 or LOC103633519 or LOC100279917 or LOC100281769 or LOC100279917 or LOC100286157 or LOC100279917 or LOC100284244 or LOC100279917 or LOC100281789 or LOC100382314 or LOC100382638 or LOC100382314 or LOC103630762 or LOC100382314 or LOC100192519 or LOC100382314 or LOC100274137 or LOC100382314 or LOC100285225 or LOC100382314 or LOC100501504 or LOC100382314 or LOC100191738 or LOC100382314 or LOC100272813 or LOC100382314 or LOC100283095 or LOC100382314 or LOC100280714 or LOC100382314 or LOC100193451 or LOC100382314 or LOC100283031 or LOC100382314 or LOC100191595 or LOC100382314 or LOC103633519 or LOC100382314 or LOC100281769 or LOC100382314 or LOC100286157 or LOC100382314 or LOC100284244 or LOC100382314 or LOC100281789 or LOC100382638 or LOC103630762 or LOC100382638 or LOC100192519 or LOC100382638 or LOC100274137 or LOC100382638 or LOC100285225 or LOC100382638 or LOC100501504 or LOC100382638 or LOC100191738 or LOC100382638 or LOC100272813 or LOC100382638 or LOC100283095 or LOC100382638 or LOC100280714 or LOC100382638 or LOC100193451 or LOC100382638 or LOC100283031 or LOC100382638 or LOC100191595 or LOC100382638 or LOC103633519 or LOC100382638 or LOC100281769 or LOC100382638 or LOC100286157 or LOC100382638 or LOC100284244 or LOC100382638 or LOC100281789 or LOC103630762 or LOC100192519 or LOC103630762 or LOC100274137 or LOC103630762 or LOC100285225 or LOC103630762 or LOC100501504 or LOC103630762 or LOC100191738 or LOC103630762 or LOC100272813 or LOC103630762 or LOC100283095 or LOC103630762 or LOC100280714 or LOC103630762 or LOC100193451 or LOC103630762 or LOC100283031 or LOC103630762 or LOC100191595 or LOC103630762 or LOC103633519 or LOC103630762 or LOC100281769 or LOC103630762 or LOC100286157 or LOC103630762 or LOC100284244 or LOC103630762 or LOC100281789 or LOC100192519 or LOC100274137 or LOC100192519 or LOC100285225 or LOC100192519 or LOC100501504 or LOC100192519 or LOC100191738 or LOC100192519 or LOC100272813 or LOC100192519 or LOC100283095 or LOC100192519 or LOC100280714 or LOC100192519 or LOC100193451 or LOC100192519 or LOC100283031 or LOC100192519 or LOC100191595 or LOC100192519 or LOC103633519 or LOC100192519 or LOC100281769 or LOC100192519 or LOC100286157 or LOC100192519 or LOC100284244 or LOC100192519 or LOC100281789 or LOC100274137 or LOC100285225 or LOC100274137 or LOC100501504 or LOC100274137 or LOC100191738 or LOC100274137 or LOC100272813 or LOC100274137 or LOC100283095 or LOC100274137 or LOC100280714 or LOC100274137 or LOC100193451 or LOC100274137 or LOC100283031 or LOC100274137 or LOC100191595 or LOC100274137 or LOC103633519 or LOC100274137 or LOC100281769 or LOC100274137 or LOC100286157 or LOC100274137 or LOC100284244 or LOC100274137 or LOC100281789 or LOC100285225 or LOC100501504 or LOC100285225 or LOC100191738 or LOC100285225 or LOC100272813 or LOC100285225 or LOC100283095 or LOC100285225 or LOC100280714 or LOC100285225 or LOC100193451 or LOC100285225 or LOC100283031 or LOC100285225 or LOC100191595 or LOC100285225 or LOC103633519 or LOC100285225 or LOC100281769 or LOC100285225 or LOC100286157 or LOC100285225 or LOC100284244 or LOC100285225 or LOC100281789 or LOC100501504 or LOC100191738 or LOC100501504 or LOC100272813 or LOC100501504 or LOC100283095 or LOC100501504 or LOC100280714 or LOC100501504 or LOC100193451 or LOC100501504 or LOC100283031 or LOC100501504 or LOC100191595 or LOC100501504 or LOC103633519 or LOC100501504 or LOC100281769 or LOC100501504 or LOC100286157 or LOC100501504 or LOC100284244 or LOC100501504 or LOC100281789 or LOC100191738 or LOC100272813 or LOC100191738 or LOC100283095 or LOC100191738 or LOC100280714 or LOC100191738 or LOC100193451 or LOC100191738 or LOC100283031 or LOC100191738 or LOC100191595 or LOC100191738 or LOC103633519 or LOC100191738 or LOC100281769 or LOC100191738 or LOC100286157 or LOC100191738 or LOC100284244 or LOC100191738 or LOC100281789 or LOC100272813 or LOC100283095 or LOC100272813 or LOC100280714 or LOC100272813 or LOC100193451 or LOC100272813 or LOC100283031 or LOC100272813 or LOC100191595 or LOC100272813 or LOC103633519 or LOC100272813 or LOC100281769 or LOC100272813 or LOC100286157 or LOC100272813 or LOC100284244 or LOC100272813 or LOC100281789 or LOC100283095 or LOC100280714 or LOC100283095 or LOC100193451 or LOC100283095 or LOC100283031 or LOC100283095 or LOC100191595 or LOC100283095 or LOC103633519 or LOC100283095 or LOC100281769 or LOC100283095 or LOC100286157 or LOC100283095 or LOC100284244 or LOC100283095 or LOC100281789 or LOC100280714 or LOC100193451 or LOC100280714 or LOC100283031 or LOC100280714 or LOC100191595 or LOC100280714 or LOC103633519 or LOC100280714 or LOC100281769 or LOC100280714 or LOC100286157 or LOC100280714 or LOC100284244 or LOC100280714 or LOC100281789 or LOC100193451 or LOC100283031 or LOC100193451 or LOC100191595 or LOC100193451 or LOC103633519 or LOC100193451 or LOC100281769 or LOC100193451 or LOC100286157 or LOC100193451 or LOC100284244 or LOC100193451 or LOC100281789 or LOC100283031 or LOC100191595 or LOC100283031 or LOC103633519 or LOC100283031 or LOC100281769 or LOC100283031 or LOC100286157 or LOC100283031 or LOC100284244 or LOC100283031 or LOC100281789 or LOC100191595 or LOC103633519 or LOC100191595 or LOC100281769 or LOC100191595 or LOC100286157 or LOC100191595 or LOC100284244 or LOC100191595 or LOC100281789 or LOC103633519 or LOC100281769 or LOC103633519 or LOC100286157 or LOC103633519 or LOC100284244 or LOC103633519 or LOC100281789 or LOC100281769 or LOC100286157 or LOC100281769 or LOC100284244 or LOC100281769 or LOC100281789 or LOC100286157 or LOC100284244 or LOC100286157 or LOC100281789 or LOC100284244 or LOC100281789 | -
MR00804[c] | NADPH + Cis-Delta13-3-Oxo-Lacceroyl-Acps ⇌ NADP + Cis-Delta13-3-Hydroxylacceroyl-Acps |  Bundle sheath cytosol | - | LOC100273168 or LOC100272980 or LOC100273168 or LOC100272980 or LOC100273168 or LOC100274506 or LOC100273168 or LOC103646607 or LOC100272980 or LOC100272980 or LOC100272980 or LOC100274506 or LOC100272980 or LOC103646607 or LOC100272980 or LOC100274506 or LOC100272980 or LOC103646607 or LOC100274506 or LOC103646607 | -